Intracellular source/sink in an organism or community that the file does not name
Subsystem of iRC1080 (opencobra/m_model_collection), a genome-scale metabolic model of an organism or community that the file does not name. It holds 1 reaction.
The model file names no subsystems; reactions are grouped by the subsystem or pathway that their identifiers have in BiGG, VMH, KEGG or MetaCyc, so a group may be only a fragment of its pathway.

Boundary reactions, cytosol, leaves the system: Sodium.